AGORA2 Enterococcus faecalis Merz204: Cell wall biosynthesis
Organism: Enterococcus faecalis Merz204
64 reactions and 27 genes.

- N-Acetyl-beta-D-mannosaminyl-1,4-N-acetyl-D- glucosaminyldiphosphoundecaprenol + 45 CDPglycerol ⇌ 45 CMP + 45 proton + Prenol-45n teichoic acid in the cytosol. CDP-glycerol polyglycerophosphate glycerophosphotransferase, encoded by WU7_RS13000 and unknown gene.
- 45 D-alanine + 45 ATP + Prenol-45n teichoic acid → 45 AMP + 45 Water + 45 Diphosphate + Prenol-45n teichoic acid-alanine substituted in the cytosol. D-alanine-polyphosphoribitol ligase, encoded by WU7_RS15040 and WU7_RS15035 and WU7_RS15045 and WU7_RS15030.
- Peptidoglycan polymer (n-1 subunits) + Prenol-45n teichoic acid-alanine substituted ⇌ glycerol teichoic acid (n=45), linked, D-ala substituted + Undecaprenyl phosphate in the cytosol. Teichoic acid D-alanine substituted export, encoded by WU7_RS13070 and WU7_RS13075.
- UDP-N-acetyl-alpha-D-glucosamine(2-) + Undecaprenyl phosphate → UMP + Undecaprenyl diphospho N-acetyl-glucosamine in the cytosol. UDP-N-acetylglucosamine:undecaprenylphosphate N-acetylglucosamine -1-phosphate transferase (EC 2.7.8.33), encoded by WU7_RS13130.
- Water + 30 UDP-N-acetyl-D-galactosamine(2-) + 30 UDPglucose ⇌ minor teichoic acid (acetylgalactosamine glucose phosphate, n=30) + 30 UDP + 30 UMP in the cytosol. Minor teichoic acid synthesis (n=30), no gene assigned.
- UDP-N-acetylmuramoyl-L-alanyl-gamma-D-glutamyl-L-lysyl-D-alanyl-D-alanine + Undecaprenyl phosphate → Undecaprenyl-diphospho-N-acetylmuramoyl-L-alanyl-gamma-D-glutamyl-L-lysyl-D-alanyl-D-alanine + UMP in the cytosol. phospho-N-acetylmuramoyl-pentapeptide-transferase (gamma-glutamate) (EC 2.7.8.13), encoded by WU7_RS08345.
- Undecaprenyl-diphospho-N-acetylmuramoyl-L-alanyl-gamma-D-glutamyl-L-lysyl-D-alanyl-D-alanine + UDP-N-acetyl-alpha-D-glucosamine(2-) → proton + Undecaprenyl-diphospho-N-acetylmuramoyl-(N-acetylglucosamine)-L-alanyl-gamma-D-glutamyl-L-lysyl-D-alanyl-D-alanine + UDP in the cytosol. UDP-N-acetylglucosamine-N-acetylmuramyl-(pentapeptide)pyrophosphoryl-undecaprenol N-acetylglucosamine transferase (EC 2.4.1.227), encoded by WU7_RS08355.
- ATP + Ammonium + Undecaprenyl-diphospho-N-acetylmuramoyl-(N-acetylglucosamine)-L-alanyl-gamma-D-glutamyl-L-lysyl-D-alanyl-D-alanine → ADP + proton + hydrogenphosphate + Undecaprenyl-diphospho-N-acetylmuramoyl-(N-acetylglucosamine)-L-alanyl-D-isoglutaminyl-L-lysyl-D-alanyl-D-alanine in the cytosol. glutamine synthetase (uaaGgla) (EC 6.3.1.2), encoded by WU7_RS12955.
- Undecaprenyl phosphate + UDP-N-acetylmuramoyl-L-alanyl-D-glutamyl-meso-2,6-diaminopimeloyl-D-alanyl-D-alanine → Undecaprenyl-diphospho-N-acetylmuramoyl-L-alanyl-D-glutamyl-meso-2,6-diaminopimeloyl-D-alanyl-D-alanine + UMP in the cytosol. phospho-N-acetylmuramoyl-pentapeptide-transferase (meso-2,6-diaminopimelate) (EC 2.7.8.13), encoded by WU7_RS08345.
- UDP-N-acetyl-alpha-D-glucosamine(2-) + Undecaprenyl-diphospho-N-acetylmuramoyl-L-alanyl-D-glutamyl-meso-2,6-diaminopimeloyl-D-alanyl-D-alanine → proton + Undecaprenyl-diphospho-N-acetylmuramoyl-(N-acetylglucosamine)-L-ala-D-glu-meso-2,6-diaminopimeloyl-D-ala-D-ala + UDP in the cytosol. UDP-N-acetylglucosamine-N-acetylmuramyl-(pentapeptide)pyrophosphoryl-undecaprenol N-acetylglucosamine transferase (EC 2.4.1.227), encoded by WU7_RS08355.
- ATP + Ammonium + Undecaprenyl-diphospho-N-acetylmuramoyl-(N-acetylglucosamine)-L-ala-D-glu-meso-2,6-diaminopimeloyl-D-ala-D-ala → ADP + proton + hydrogenphosphate + Undecaprenyl-diphospho-N-acetylmuramoyl-(N-acetylglucosamine)-L-alanyl-D-glutaminyl-meso-2,6-diaminopimeloyl-D-alanyl-D-alanine in the cytosol. glutamine synthetase (uaagmda) (EC 6.3.1.2), encoded by WU7_RS12955.
- Peptidoglycan polymer (n-1 subunits) + proton + Undecaprenyl-diphospho-N-acetylmuramoyl-(N-acetylglucosamine)-L-ala-D-glu-meso-2,6-diaminopimeloyl-D-ala-D-ala → Peptidoglycan polymer (n subunits) + Carbon dioxide + Undecaprenyl diphosphate in the cytosol. Peptidoglycan subunit synthesis, encoded by WU7_RS11750 or WU7_RS06845 or WU7_RS09180.
- Water + Undecaprenyl diphosphate → proton + hydrogenphosphate + Undecaprenyl phosphate in the cytosol. undecaprenyl-diphosphatase (EC 3.6.1.27), encoded by WU7_RS13800.
- Peptidoglycan polymer (n-1 subunits) + Prenol-45n teichoic acid-glucose substituted ⇌ glycerol teichoic acid (n=45), linked, glucose substituted + Undecaprenyl phosphate in the cytosol. Teichoic acid glucose substituted export, encoded by WU7_RS13075 and WU7_RS13070.
- Peptidoglycan polymer (n-1 subunits) + Prenol-45n teichoic acid ⇌ glycerol teichoic acid (n=45), linked, unsubstituted + Undecaprenyl phosphate in the cytosol. Teichoic acid unsubstituted export, encoded by WU7_RS13070 and WU7_RS13075.
- Prenol-45n teichoic acid + 45 UDPglucose ⇌ 45 proton + Prenol-45n teichoic acid-glucose substituted + 45 UDP in the cytosol. Polyglycerol-phosphate alpha-glucosyltransferase, no gene assigned.
- Ethanolamine → Acetaldehyde + Ammonium in the cytosol. Ethanolamine ammonia-lyase (EC 4.3.1.7), encoded by WU7_RS11225 or WU7_RS11220.
- Acetyl-CoA + D-Glucosamine 1-phosphate → N-Acetyl-D-glucosamine 1-phosphate + Coenzyme A + proton in the cytosol. glucosamine-1-phosphate N-acetyltransferase (EC 2.3.1.157), encoded by 1169249.3.114_5_4.peg.
- ATP + Ammonium + Undecaprenyl-diphospho-N-acetylmuramoyl-(N-acetylglucosamine)-L-alanyl-D-glutamyl-L-lysyl-D-alanyl-D-alanine → ADP + proton + hydrogenphosphate + Undecaprenyl-diphospho-N-acetylmuramoyl-(N-acetylglucosamine)-L-alanyl-D-glutaminyl-L-lysyl-D-alanyl-D-alanine in the cytosol. glutamine synthetase (uaaAgld) (EC 6.3.1.2), encoded by WU7_RS12955.
- Glycerol 3-phosphate + fa6coa,Iso-C16:0 CoA Isohexadecanoyl-CoA ⇌ 1-hexadecanoyl-sn-glycerol 3-phosphate + Coenzyme A in the cytosol. Hexadecanoyl(palmitoyl)-glycerol-3-phosphate O-acyltransferase, encoded by WU7_RS16985 and unknown gene.
- 1,2-Diisoheptadecanoyl-sn-glycerol + UDPglucose ⇌ proton + Monoglucosyl-1,2 diisoheptadecanoylglycerol + UDP in the cytosol. isoheptadecanoyl-UDP-glucosyltransferase (monoglucosyl), no gene assigned.
- Monoglucosyl-1,2 diisoheptadecanoylglycerol + UDPglucose ⇌ Diglucosyl-1,2 diisoheptadecanoylglycerol + proton + UDP in the cytosol. isoheptadecanoyl-UDP-glucosyltransferase (diglucosyl), no gene assigned.
- 24 CDPglycerol + Diglucosyl-1,2 diisoheptadecanoylglycerol ⇌ 24 CMP + 24 proton + Isoheptadecanoyllipoteichoic acid (n=24), linked, unsubstituted in the cytosol. isoheptadecanoyl-lipoteichoic acid synthesis (n=24), linked, unsubstituted (EC 2.7.8.12), encoded by WU7_RS13000.
- Isoheptadecanoyllipoteichoic acid (n=24), linked, unsubstituted + 24 UDPglucose ⇌ 24 proton + Isoheptadecanoyllipoteichoic acid (n=24), linked, glucose substituted + 24 UDP in the cytosol. Isoheptadecanoyl-lipoteichoic acid synthesis n=24 linked glucose substituted, no gene assigned.
- 24 D-alanine + 24 ATP + Isoheptadecanoyllipoteichoic acid (n=24), linked, unsubstituted → 24 AMP + 24 Water + Isoheptadecanoyllipoteichoic acid (n=24), linked, D-alanine substituted + 24 Diphosphate in the cytosol. Isoheptadecanoyl-lipoteichoic acid synthesis n=24 unlinked D-alanine substituted, encoded by WU7_RS15030.
- Isoheptadecanoyllipoteichoic acid (n=24), linked, unsubstituted + 24 UDP-N-acetyl-alpha-D-glucosamine(2-) ⇌ 24 proton + Isoheptadecanoyllipoteichoic acid (n=24), linked, N-acetyl-D-glucosamine + 24 UDP in the cytosol. isoheptadecanoyl-lipoteichoic acid synthesis (n=24), linked, N-acetylglucosamine substituted (EC 2.7.8.-), encoded by WU7_RS13130.
- D-Glucosamine 1-phosphate ⇌ D-Glucosamine 6-phosphate in the cytosol. phosphoglucosamine mutase (EC 5.4.2.10), encoded by 1169249.3.1869_3.peg or 1169249.3.2029_3.peg or 1169249.3.678_3.peg.
- Glycerol 3-phosphate + Stearoyl-CoA (n-C18:0CoA) → 1-octadecanoyl-sn-glycerol 3-phosphate + Coenzyme A in the cytosol. Stearoyl-glycerol-3-phosphate O-acyltransferase, encoded by unknown gene and WU7_RS16985.
- 1,2-Diacyl-sn-glycerol (dioctadecanoyl, n-C18:0) + UDPglucose → proton + Monoglucosyl-1,2 distearoylglycerol + UDP in the cytosol. Stearoyl-UDP-glucosyltransferase monoglucosyl, no gene assigned.
- Monoglucosyl-1,2 distearoylglycerol + UDPglucose → Diglucosyl-1,2 distearoylglycerol + proton + UDP in the cytosol. Stearoyl-UDP-glucosyltransferase diglucosyl, no gene assigned.
- 24 CDPglycerol + Diglucosyl-1,2 distearoylglycerol ⇌ 24 CMP + 24 proton + Stearoyllipoteichoic acid (n=24), linked, unsubstituted in the cytosol. stearoyl-lipoteichoic acid synthesis (n=24), linked, unsubstituted (EC 2.7.8.12), encoded by WU7_RS13000.
- Stearoyllipoteichoic acid (n=24), linked, unsubstituted + 24 UDPglucose ⇌ 24 proton + Stearoyllipoteichoic acid (n=24), linked, glucose substituted + 24 UDP in the cytosol. Stearoyl-lipoteichoic acsd synthesis n=24 linked glucose substituted, no gene assigned.
- 24 D-alanine + 24 ATP + Stearoyllipoteichoic acid (n=24), linked, unsubstituted → 24 AMP + 24 Water + 24 Diphosphate + Stearoyllipoteichoic acid (n=24), linked, D-alanine substituted in the cytosol. Stearoyl-lipoteichoic acid synthesis n=24 unlinked D-alanine substituted, encoded by WU7_RS15030.
- Stearoyllipoteichoic acid (n=24), linked, unsubstituted + 24 UDP-N-acetyl-alpha-D-glucosamine(2-) ⇌ 24 proton + Stearoyllipoteichoic acid (n=24), linked, N-acetyl-D-glucosamine + 24 UDP in the cytosol. stearoyl-lipoteichoic acid synthesis (n=24), linked, N-acetylglucosamine substituted (EC 2.7.8.-), encoded by WU7_RS13130.
- Glycerol 3-phosphate + Tetradecanoyl-CoA (n-C14:0CoA) ⇌ 1-tetradecanoyl-sn-glycerol 3-phosphate + Coenzyme A in the cytosol. Tetradecanoyl-CoA(myristoyl)-glycerol-3-phosphate O-acyltransferase, encoded by WU7_RS16985 and unknown gene.
- dTDP-4-dehydro-6-deoxy-alpha-D-glucose(2-) → dTDP-4-dehydro-6-deoxy-L-mannose(2-) in the cytosol. DTDP-4-Dehydrorhamnose 3, 5-Epimerase (EC 5.1.3.13), encoded by WU7_RS13105.
- 24 CDPglycerol + Diglucosyl-1,2 dimyristoylglycerol ⇌ 24 CMP + 24 proton + Myristoyllipoteichoic acid (n=24), linked, unsubstituted in the cytosol. myristoyl-lipoteichoic acid synthesis (n=24), linked, unsubstituted (EC 2.7.8.12), encoded by WU7_RS13000.
- 24 D-alanine + 24 ATP + Myristoyllipoteichoic acid (n=24), linked, unsubstituted → 24 AMP + 24 Water + Myristoyllipoteichoic acid (n=24), linked, D-alanine substituted + 24 Diphosphate in the cytosol. Myristoyl-lipoteichoic acid synthesis n=24 unlinked D-alanine substituted, encoded by WU7_RS15030.
- Myristoyllipoteichoic acid (n=24), linked, unsubstituted + 24 UDP-N-acetyl-alpha-D-glucosamine(2-) ⇌ 24 proton + Myristoyllipoteichoic acid (n=24), linked, N-acetyl-D-glucosamine + 24 UDP in the cytosol. myristoyl-lipoteichoic acid synthesis (n=24), linked, N-acetylglucosamine substituted (EC 2.7.8.-), encoded by WU7_RS13130.
- 24 CDPglycerol + Diglucosyl-1,2 dipalmitoylglycerol ⇌ 24 CMP + 24 proton + Palmitoyllipoteichoic acid (n=24), linked, unsubstituted in the cytosol. palmitoyl-lipoteichoic acid synthesis (n=24), linked, unsubstituted (EC 2.7.8.12), encoded by WU7_RS13000.
- 24 D-alanine + 24 ATP + Palmitoyllipoteichoic acid (n=24), linked, unsubstituted → 24 AMP + 24 Water + Palmitoyllipoteichoic acid (n=24), linked, D-alanine substituted + 24 Diphosphate in the cytosol. Palmitoyl-lipoteichoic acid synthesis n=24 unlinked D-alanine substituted, encoded by WU7_RS15030.
- Palmitoyllipoteichoic acid (n=24), linked, unsubstituted + 24 UDP-N-acetyl-alpha-D-glucosamine(2-) ⇌ 24 proton + Palmitoyllipoteichoic acid (n=24), linked, N-acetyl-D-glucosamine + 24 UDP in the cytosol. palmitoyl-lipoteichoic acid synthesis (n=24), linked, N-acetylglucosamine substituted (EC 2.7.8.-), encoded by WU7_RS13130.
- 24 CDPglycerol + Diglucosyl-1,2 dianteisopentadecanoylglycerol ⇌ Anteisopentadecanoyllipoteichoic acid (n=24), linked, unsubstituted + 24 CMP + 24 proton in the cytosol. anteisopentadecanoyl-lipoteichoic acid synthesis (n=24), linked, unsubstituted (EC 2.7.8.12), encoded by WU7_RS13000.
- Anteisopentadecanoyllipoteichoic acid (n=24), linked, unsubstituted + 24 D-alanine + 24 ATP → Anteisopentadecanoyllipoteichoic acid (n=24), linked, D-alanine substituted + 24 AMP + 24 Water + 24 Diphosphate in the cytosol. Anteisopentadecanoyl-lipoteichoic acid synthesis n=24 unlinked D-alanine substituted, encoded by WU7_RS15030.
- Anteisopentadecanoyllipoteichoic acid (n=24), linked, unsubstituted + 24 UDP-N-acetyl-alpha-D-glucosamine(2-) ⇌ Anteisopentadecanoyllipoteichoic acid (n=24), linked, N-acetyl-D-glucosamine + 24 proton + 24 UDP in the cytosol. anteisopentadecanoyl-lipoteichoic acid synthesis (n=24), linked, N-acetylglucosamine substituted (EC 2.7.8.-), encoded by WU7_RS13130.
- 24 CDPglycerol + Diglucosyl-1,2 dianteisoheptadecanoylglycerol ⇌ Anteisoheptadecanoyllipoteichoic acid (n=24), linked, unsubstituted + 24 CMP + 24 proton in the cytosol. anteisoheptadecanoyl-lipoteichoic acid synthesis (n=24), linked, unsubstituted (EC 2.7.8.12), encoded by WU7_RS13000.
- Anteisoheptadecanoyllipoteichoic acid (n=24), linked, unsubstituted + 24 UDPglucose ⇌ Anteisoheptadecanoyllipoteichoic acid (n=24), linked, glucose substituted + 24 proton + 24 UDP in the cytosol. Anteisoheptadecanoyl-lipoteichoic acid synthesis n=24 linked glucose substituted, no gene assigned.
- Anteisoheptadecanoyllipoteichoic acid (n=24), linked, unsubstituted + 24 D-alanine + 24 ATP → Anteisoheptadecanoyllipoteichoic acid (n=24), linked, D-alanine substituted + 24 AMP + 24 Water + 24 Diphosphate in the cytosol. Anteisoheptadecanoyl-lipoteichoic acid synthesis n=24 unlinked D-alanine substituted, encoded by WU7_RS15030.
- Anteisoheptadecanoyllipoteichoic acid (n=24), linked, unsubstituted + 24 UDP-N-acetyl-alpha-D-glucosamine(2-) ⇌ Anteisoheptadecanoyllipoteichoic acid (n=24), linked, N-acetyl-D-glucosamine + 24 proton + 24 UDP in the cytosol. anteisoheptadecanoyl-lipoteichoic acid synthesis (n=24), linked, N-acetylglucosamine substituted (EC 2.7.8.-), encoded by WU7_RS13130.
- 24 CDPglycerol + Diglucosyl-1,2 diisotetradecanoylglycerol ⇌ 24 CMP + 24 proton + Isotetradecanoyllipoteichoic acid (n=24), linked, unsubstituted in the cytosol. isotetradecanoyl-lipoteichoic acid synthesis (n=24), linked, unsubstituted (EC 2.7.8.12), encoded by WU7_RS13000.
- 24 D-alanine + 24 ATP + Isotetradecanoyllipoteichoic acid (n=24), linked, unsubstituted → 24 AMP + 24 Water + Isotetradecanoyllipoteichoic acid (n=24), linked, D-alanine substituted + 24 Diphosphate in the cytosol. Isotetradecanoyl-lipoteichoic acid synthesis n=24 unlinked D-alanine substituted, encoded by WU7_RS15030.
- Isotetradecanoyllipoteichoic acid (n=24), linked, unsubstituted + 24 UDP-N-acetyl-alpha-D-glucosamine(2-) ⇌ 24 proton + Isotetradecanoyllipoteichoic acid (n=24), linked, N-acetyl-D-glucosamine + 24 UDP in the cytosol. isotetradecanoyl-lipoteichoic acid synthesis (n=24), linked, N-acetylglucosamine substituted (EC 2.7.8.-), encoded by WU7_RS13130.
- 24 CDPglycerol + Diglucosyl-1,2 diisopentadecanoylglycerol ⇌ 24 CMP + 24 proton + Isopentadecanoyllipoteichoic acid (n=24), linked, unsubstituted in the cytosol. isopentadecanoyl-lipoteichoic acid synthesis (n=24), linked, unsubstituted (EC 2.7.8.12), encoded by WU7_RS13000.
- 24 D-alanine + 24 ATP + Isopentadecanoyllipoteichoic acid (n=24), linked, unsubstituted → 24 AMP + 24 Water + Isopentadecanoyllipoteichoic acid (n=24), linked, D-alanine substituted + 24 Diphosphate in the cytosol. Isopentadecanoyl-lipoteichoic acid synthesis n=24 unlinked D-alanine substituted, encoded by WU7_RS15030.
- Isopentadecanoyllipoteichoic acid (n=24), linked, unsubstituted + 24 UDP-N-acetyl-alpha-D-glucosamine(2-) ⇌ 24 proton + Isopentadecanoyllipoteichoic acid (n=24), linked, N-acetyl-D-glucosamine + 24 UDP in the cytosol. isopentadecanoyl-lipoteichoic acid synthesis (n=24), linked, N-acetylglucosamine substituted (EC 2.7.8.-), encoded by WU7_RS13130.
- 24 CDPglycerol + Diglucosyl-1,2 diisohexadecanoylglycerol ⇌ 24 CMP + 24 proton + Isohexadecanoyllipoteichoic acid (n=24), linked, unsubstituted in the cytosol. isohexadecanoyl-lipoteichoic acid synthesis (n=24), linked, unsubstituted (EC 2.7.8.12), encoded by WU7_RS13000.
- 24 D-alanine + 24 ATP + Isohexadecanoyllipoteichoic acid (n=24), linked, unsubstituted → 24 AMP + 24 Water + Isohexadecanoyllipoteichoic acid (n=24), linked, D-alanine substituted + 24 Diphosphate in the cytosol. Isohexadecanoyl-lipoteichoic acid synthesis n=24 unlinked D-alanine substituted, encoded by WU7_RS15030.
- Isohexadecanoyllipoteichoic acid (n=24), linked, unsubstituted + 24 UDP-N-acetyl-alpha-D-glucosamine(2-) ⇌ 24 proton + Isohexadecanoyllipoteichoic acid (n=24), linked, N-acetyl-D-glucosamine + 24 UDP in the cytosol. isohexadecanoyl-lipoteichoic acid synthesis (n=24), linked, N-acetylglucosamine substituted (EC 2.7.8.-), encoded by WU7_RS13130.
- proton + Nicotinamide adenine dinucleotide phosphate - reduced + UDP-N-acetyl-3-O-(1-carboxyvinyl)-D-glucosamine → Nicotinamide adenine dinucleotide phosphate + UDP-N-acetylmuramate in the cytosol. UDP-N-acetylenolpyruvoylglucosamine reductase (EC 1.1.1.158), encoded by WU7_RS14970.
- L-alanine + ATP + UDP-N-acetylmuramate → ADP + proton + hydrogenphosphate + UDP-N-acetylmuramoyl-L-alanine in the cytosol. UDP-N-acetylmuramoyl-L-alanine synthetase (EC 6.3.2.8), encoded by WU7_RS12335.
- ATP + D-Glutamate + UDP-N-acetylmuramoyl-L-alanine → ADP + proton + hydrogenphosphate + UDP-N-acetylmuramoyl-L-alanyl-D-glutamate in the cytosol. UDP-N-acetylmuramoyl-L-alanyl-D-glutamate synthetase (EC 6.3.2.9), encoded by WU7_RS08350.
- meso-2,6-Diaminoheptanedioate + ATP + UDP-N-acetylmuramoyl-L-alanyl-D-glutamate → ADP + proton + hydrogenphosphate + UDP-N-acetylmuramoyl-L-alanyl-D-gamma-glutamyl-meso-2,6-diaminopimelate in the cytosol. UDP-N-acetylmuramoyl-L-alanyl-D-glutamyl-meso-2,6-diaminopimelate synthetase (EC 6.3.2.13), no gene assigned.
- D-Alanyl-D-alanine + ATP + UDP-N-acetylmuramoyl-L-alanyl-D-gamma-glutamyl-meso-2,6-diaminopimelate → ADP + proton + hydrogenphosphate + UDP-N-acetylmuramoyl-L-alanyl-D-glutamyl-meso-2,6-diaminopimeloyl-D-alanyl-D-alanine in the cytosol. UDP-N-acetylmuramoyl-L-alanyl-D-glutamyl-meso-2,6-diaminopimeloyl-D-alanyl-D-alanine synthetase (EC 6.3.2.15), no gene assigned.
- Farnesyl diphosphate + 8 Isopentenyl diphosphate → 8 Diphosphate + Undecaprenyl diphosphate in the cytosol. Undecaprenyl diphosphate synthase (EC 2.5.1.31), encoded by WU7_RS14020.

Genes: WU7_RS13130, WU7_RS15040, WU7_RS15035, WU7_RS15045, WU7_RS15030, WU7_RS13000, WU7_RS11225, WU7_RS11220, 1169249.3.114_5_4.peg, WU7_RS12955, WU7_RS16985, WU7_RS08345, WU7_RS11750, WU7_RS06845, WU7_RS09180, 1169249.3.1869_3.peg, 1169249.3.2029_3.peg, 1169249.3.678_3.peg, WU7_RS13105, WU7_RS13070, WU7_RS13075, WU7_RS08355, WU7_RS08350, WU7_RS12335, WU7_RS14970, WU7_RS13800, WU7_RS14020